One subsystem of Mycobacterium_fortuitum_subsp_fortuitum_DSM_46621 (opencobra/cobratoolbox), a genome-scale metabolic model of Mycolicibacterium fortuitum: 7 reactions and 10 genes.

reaction | equation | compartment | EC | gene rule | PMID
N-acetylglutamate synthase | Acetyl-CoA + L-glutamate(1-) -> proton + Coenzyme A + N-acetyl-L-glutamate(2-) | cytosol | 2.3.1.1 | 1214102.3.peg.3768 | -
Acetylornithine deacetylase, reversible | Water + N(2)-acetyl-L-ornithine <-> acetate + Ornithine | cytosol | - | g.25575.CDS.2612 or (g.25575.CDS.1387 or g.25575.CDS.963) | -
L Citrulline N5 carbamoyldihydrolase | 2 proton + Water + L-citrulline <-> carbon dioxide + Ammonium + Ornithine | cytosol | - | g.25575.CDS.4212 | -
ornithine carbamoyltransferase | Carbamoyl phosphate + Ornithine <-> proton + hydrogenphosphate + L-citrulline | cytosol | 2.1.3.3 | g.25575.CDS.3760 | -
Ornithine Decarboxylase | proton + Ornithine -> carbon dioxide + Putrescine | cytosol | 4.1.1.17 | g.25575.CDS.5273 or (g.25575.CDS.5495 or g.25575.CDS.3744) | -
N-acetyl-g-glutamyl-phosphate reductase | Nicotinamide adenine dinucleotide phosphate + hydrogenphosphate + 2-acetamido-5-oxopentanoate <-> proton + Nicotinamide adenine dinucleotide phosphate - reduced + N-acetyl-L-gamma-glutamyl phosphate(3-) | cytosol | 1.2.1.38 | 1214102.3.peg.3769 | -
L-glutamate 5-semialdehyde dehydratase (spontaneous) | L-Glutamate 5-semialdehyde -> proton + Water + 1-Pyrroline-5-carboxylate | cytosol | - | unknown gene | -

Genes: 1214102.3.peg.3768, g.25575.CDS.2612, g.25575.CDS.1387, g.25575.CDS.963, 1214102.3.peg.3769, g.25575.CDS.4212, g.25575.CDS.3760, g.25575.CDS.5273, g.25575.CDS.5495, g.25575.CDS.3744

Subsystem: Urea cycle